One subsystem of KBase model GCF_000317675.1, a genome-scale metabolic model of Cyanobacterium aponinum PCC 10605: 7 reactions and 9 genes.
The model file names no subsystems; reactions are grouped by the subsystem or pathway that their identifiers have in BiGG, VMH, KEGG or MetaCyc, so a group may be only a fragment of its pathway.

1. phosphate:oxaloacetate carboxy-lyase (adding phosphate;phosphoenolpyruvate-forming), EC 4.1.1.31
   Phosphate + Oxaloacetate + H+ <-> H2O + CO2 + Phosphoenolpyruvate  (cytosol)
   Genes: CYAN10605_RS12910
   KEGG R00345

2. (S)-Lactate:ferricytochrome-c 2-oxidoreductase, EC 1.1.2.3
   2 Cytochrome c3+ + L-Lactate <-> Pyruvate + 2 H+ + 2 Cytochrome c2+  (cytosol)
   Genes: CYAN10605_RS09070
   KEGG R00196

3. ATP:pyruvate,water phosphotransferase, EC 2.7.9.2
   H2O + ATP + Pyruvate -> Phosphate + AMP + Phosphoenolpyruvate + 3 H+  (cytosol)
   Genes: CYAN10605_RS16120
   KEGG R00199

4. Acetyl-CoA:formate C-acetyltransferase, EC 2.3.1.54
   Acetyl-CoA + Formate <-> CoA + Pyruvate  (cytosol)
   Genes: CYAN10605_RS09440 or CYAN10605_RS02250
   KEGG R00212

5. (S)-Malate:NADP+ oxidoreductase(oxaloacetate-decarboxylating), EC 1.1.1.40
   NADP + L-Malate -> NADPH + CO2 + Pyruvate  (cytosol)
   Genes: CYAN10605_RS12780
   KEGG R00216

6. (R)-S-Lactoylglutathione hydrolase, EC 3.1.2.6
   H2O + (R)-S-Lactoylglutathione -> GSH + H+ + D-Lactate  (cytosol)
   Genes: CYAN10605_RS02085 and CYAN10605_RS13680
   KEGG R01736

7. (R)-S-Lactoylglutathione methylglyoxal-lyase (isomerizing), EC 4.4.1.5
   (R)-S-Lactoylglutathione <-> GSH + 2-Oxopropanal  (cytosol)
   Genes: CYAN10605_RS14165
   KEGG R02530

Subsystem: Pyruvate metabolism